Pathway: Biosynthesis of secondary metabolites - Prochlorococcus marinus MIT 9303 (part 2 of 2)
KEGG pathway pmf01110
Organism: Prochlorococcus marinus MIT 9303 (Prokaryotes > Bacteria > Cyanobacteriota > Prochlorococcus)
Derived from the reference map by orthology, which does not show that the pathway is active here.

[Further reactions]
- Acetyl-CoA + Oxaloacetate <=> Citrate. Citrate + CoA <=> Acetyl-CoA + H2O + Oxaloacetate (R00351, EC 2.3.3.5). Catalysed by 2-methylcitrate synthase: gltA (P9303_26921).
- Citrate <=> cis-Aconitate. Citrate <=> cis-Aconitate + H2O (R01325, EC 4.2.1.3). Catalysed by aconitate hydratase 2 / 2-methylisocitrate dehydratase: acnB (P9303_29981).
- cis-Aconitate <=> Isocitrate. Isocitrate <=> cis-Aconitate + H2O (R01900, EC 4.2.1.3). Catalysed by aconitate hydratase 2 / 2-methylisocitrate dehydratase: acnB.
- delta-Carotene <=> alpha-Carotene (R06962, EC 5.5.1.19). Catalysed by lycopene beta-cyclase: P9303_09161, P9303_23511.
- L-Arogenate <=> L-Tyrosine. L-Arogenate + NADP+ <=> L-Tyrosine + CO2 + NADPH + H+ (R00733, EC 1.3.1.78). Catalysed by arogenate dehydrogenase (NADP+): tyrA (P9303_22941).
- L-Arogenate <=> L-Phenylalanine. L-Arogenate <=> L-Phenylalanine + H2O + CO2 (R00691, EC 4.2.1.51). Catalysed by prephenate dehydratase: pheA.
- 2-Methyl-6-solanyl-1,4-benzoquinol <=> Plastoquinol-9. S-Adenosyl-L-methionine + 2-Methyl-6-solanyl-1,4-benzoquinol <=> S-Adenosyl-L-homocysteine + Plastoquinol-9 (R10709, EC 2.1.1.295). Catalysed by MPBQ/MSBQ methyltransferase: P9303_23681.
- L-Histidine => Hercynine. L-Histidine + 3 S-Adenosyl-L-methionine + H+ <=> Hercynine + 3 S-Adenosyl-L-homocysteine (R01169, EC 2.1.1.44). Catalysed by L-histidine Nalpha-methyltransferase: P9303_01881.
- trans,trans-Farnesyl diphosphate <=> di-trans,poly-cis-Undecaprenyl diphosphate. trans,trans-Farnesyl diphosphate + 8 Isopentenyl diphosphate <=> di-trans,poly-cis-Undecaprenyl diphosphate + 8 Diphosphate (R06447, EC 2.5.1.31). Catalysed by undecaprenyl diphosphate synthase: uppS (P9303_09951).
- Acyl-carrier protein + Malonyl-CoA <=> Malonyl-[acyl-carrier protein]. Malonyl-CoA + Acyl-carrier protein <=> CoA + Malonyl-[acyl-carrier protein] (R01626, EC 2.3.1.39). Catalysed by [acyl-carrier-protein] S-malonyltransferase: fabD (P9303_26561).
- Acetyl-CoA <=> Malonyl-CoA. ATP + Acetyl-CoA + HCO3- <=> ADP + Orthophosphate + Malonyl-CoA (R00742, EC 6.4.1.2). Catalysed by acetyl-CoA carboxylase, biotin carboxylase subunit: accC (P9303_03221); acetyl-CoA carboxylase carboxyl transferase subunit alpha: accA (P9303_07821); acetyl-CoA carboxylase carboxyl transferase subunit beta: accD (P9303_17311); acetyl-CoA carboxylase biotin carboxyl carrier protein: accB (P9303_00311).
- Acetaldehyde <=> Acetate. Acetaldehyde + NAD+ + H2O <=> Acetate + NADH + H+ (R00710, EC 1.2.1.3). Catalysed by aldehyde dehydrogenase (NAD+): P9303_21711.
- Acetate <=> Acetyl-CoA. ATP + Acetate + CoA <=> AMP + Diphosphate + Acetyl-CoA (R00235, EC 6.2.1.1). Catalysed by acetyl-CoA synthetase: acs (P9303_18991).
- cis-beta-D-Glucosyl-2-hydroxycinnamate <=> cis-2-Hydroxycinnamate. cis-beta-D-Glucosyl-2-hydroxycinnamate + H2O <=> cis-2-Hydroxycinnamate + D-Glucose (R04998, EC 3.2.1.21). Catalysed by beta-glucosidase: P9303_26161.
- Malonyl-CoA <=> Dodecanoyl-[acyl-carrier protein]. Malonyl-CoA + Acetyl-CoA <=> Dodecanoyl-[acyl-carrier protein] (R11671). Catalysed by 3-oxoacyl-[acyl-carrier protein] reductase: P9303_01421, P9303_06521; enoyl-[acyl-carrier protein] reductase I: fabI (P9303_25131); [acyl-carrier-protein] S-malonyltransferase: fabD.
- L-Aspartate <=> Oxaloacetate. L-Aspartate + 2-Oxoglutarate <=> Oxaloacetate + L-Glutamate (R00355, EC 2.6.1.1). Catalysed by aspartate aminotransferase: aspC.
- 2,3-Bis-(O-geranylgeranyl)-sn-glycerol 1-phosphate <=> 2,3-Bis-(O-phytanyl)-sn-glycerol 1-phosphate. 2,3-Bis-(O-phytanyl)-sn-glycerol 1-phosphate + 8 NAD+ <=> 2,3-Bis-(O-geranylgeranyl)-sn-glycerol 1-phosphate + 8 NADH + 8 H+ (R10325, EC 1.3.1.101). Catalysed by digeranylgeranylglycerophospholipid reductase: P9303_15361.
- 2,3-Bis-(O-geranylgeranyl)-sn-glycerol 1-phosphate <=> 2,3-Bis-(O-phytanyl)-sn-glycerol 1-phosphate. 2,3-Bis-(O-phytanyl)-sn-glycerol 1-phosphate + 8 NADP+ <=> 2,3-Bis-(O-geranylgeranyl)-sn-glycerol 1-phosphate + 8 NADPH + 8 H+ (R10326, EC 1.3.1.101). Catalysed by digeranylgeranylglycerophospholipid reductase: P9303_15361.
- 2,3-Bis-(O-geranylgeranyl)-sn-glycerol 1-phosphate <=> 2,3-Bis-(O-phytanyl)-sn-glycerol 1-phosphate. 2,3-Bis-(O-phytanyl)-sn-glycerol 1-phosphate + Acceptor <=> 2,3-Bis-(O-geranylgeranyl)-sn-glycerol 1-phosphate + Reduced acceptor (R10331, EC 1.3.7.11). Catalysed by digeranylgeranylglycerophospholipid reductase: P9303_15361.
- Pyruvate <=> Phosphoenolpyruvate. ATP + Pyruvate <=> ADP + Phosphoenolpyruvate (R00200, EC 2.7.1.40). Catalysed by pyruvate kinase: pykF (P9303_15431).
- Pyruvate <=> Acetyl-CoA. Pyruvate + CoA + NAD+ <=> Acetyl-CoA + CO2 + NADH + H+ (R00209, EC 1.2.1.104). Catalysed by pyruvate dehydrogenase E1 component subunit alpha: acoA (P9303_19591); pyruvate dehydrogenase E1 component subunit beta: pdhB (P9303_16211); dihydrolipoyl dehydrogenase: lpd; pyruvate dehydrogenase E2 component (dihydrolipoyllysine-residue acetyltransferase): pdhC (P9303_21291).
- Pyruvate <=> Acetyl-CoA. 2 Reduced ferredoxin + Acetyl-CoA + CO2 + 2 H+ <=> 2 Oxidized ferredoxin + Pyruvate + CoA (R01196, EC 1.2.7.1). Catalysed by pyruvate-ferredoxin/flavodoxin oxidoreductase: P9303_17211.
- 4-Coumarate <=> 4-Hydroxystyrene. 4-Coumarate <=> 4-Hydroxystyrene + CO2 (R02952, EC 4.1.1.102). Catalysed by flavin prenyltransferase: ubiX.
- Dopamine <=> 3,4-Dihydroxyphenylacetaldehyde. Dopamine + H2O + Oxygen <=> 3,4-Dihydroxyphenylacetaldehyde + Ammonia + Hydrogen peroxide (R04300, EC 1.4.3.4). Catalysed by monoamine oxidase: P9303_11801.
- L-Tyrosine <=> 3-(4-Hydroxyphenyl)pyruvate. L-Tyrosine + 2-Oxoglutarate <=> 3-(4-Hydroxyphenyl)pyruvate + L-Glutamate (R00734, EC 2.6.1.1, 2.6.1.9). Catalysed by aspartate aminotransferase: aspC; histidinol-phosphate aminotransferase: P9303_27461.
- Geranylgeranyl diphosphate <=> Phytyl diphosphate. Geranylgeranyl diphosphate + 3 H+ + 3 NADPH <=> Phytyl diphosphate + 3 NADP+ (R02063, EC 1.3.1.83). Catalysed by geranylgeranyl diphosphate/geranylgeranyl-bacteriochlorophyllide a reductase: chlP (P9303_16731).
- Geranylgeranyl diphosphate <=> all-trans-Nonaprenyl diphosphate. Geranylgeranyl diphosphate + 5 Isopentenyl diphosphate <=> all-trans-Nonaprenyl diphosphate + 5 Diphosphate (R09251, EC 2.5.1.85). Catalysed by all-trans-nonaprenyl-diphosphate synthase: sds (P9303_18951).
- all-trans-Neurosporene <=> beta-Zeacarotene (R04801, EC 5.5.1.19). Catalysed by lycopene beta-cyclase: P9303_09161, P9303_23511.
- Dimethylallyl diphosphate <=> tRNA containing 6-isopentenyladenosine. Dimethylallyl diphosphate + tRNA adenine <=> Diphosphate + tRNA containing 6-isopentenyladenosine (R01122, EC 2.5.1.75). Catalysed by tRNA dimethylallyltransferase: miaA (P9303_01561).
- Dimethylallyl diphosphate <=> 1-Hydroxy-2-methyl-2-butenyl 4-diphosphate. Dimethylallyl diphosphate + 2 Oxidized ferredoxin + H2O <=> 1-Hydroxy-2-methyl-2-butenyl 4-diphosphate + 2 Reduced ferredoxin + 2 H+ (R08210, EC 1.17.7.4). Catalysed by 4-hydroxy-3-methylbut-2-en-1-yl diphosphate reductase: lytB.
- 2-Oxoglutarate <=> Succinyl-CoA. 2-Oxoglutarate + CoA + NAD+ <=> Succinyl-CoA + CO2 + NADH + H+ (R08549, EC 1.2.1.105). Catalysed by dihydrolipoyl dehydrogenase: lpd.
- L-Glutamate <=> L-Glutamyl 5-phosphate. ATP + L-Glutamate <=> ADP + L-Glutamyl 5-phosphate (R00239, EC 2.7.2.11). Catalysed by glutamate 5-kinase: proB (P9303_17361).
- L-Glutamate <=> N-Acetyl-L-glutamate. Acetyl-CoA + L-Glutamate <=> CoA + N-Acetyl-L-glutamate (R00259, EC 2.3.1.1). Catalysed by glutamate N-acetyltransferase / amino-acid N-acetyltransferase: argJ (P9303_28231).
- N-Acetyl-L-glutamate <=> N-Acetyl-L-glutamate 5-phosphate. ATP + N-Acetyl-L-glutamate <=> ADP + N-Acetyl-L-glutamate 5-phosphate (R02649, EC 2.7.2.8). Catalysed by acetylglutamate kinase: argB (P9303_07341).
- Links L-2,4-Diaminobutanoate and 1,3-Diaminopropane. L-2,4-Diaminobutanoate <=> 1,3-Diaminopropane + CO2 (R07650, EC 4.1.1.86). Catalysed by L-2,4-diaminobutyrate decarboxylase: gadB (P9303_16491).
- Uroporphyrinogen I <=> Coproporphyrinogen I. Uroporphyrinogen I <=> Coproporphyrinogen I + 4 CO2 (R04972, EC 4.1.1.37). Catalysed by uroporphyrinogen decarboxylase: hemE.
- Protoporphyrin <=> Magnesium protoporphyrin. ATP + Protoporphyrin + Magnesium cation + H2O <=> ADP + Orthophosphate + Magnesium protoporphyrin + 2 H+ (R03877, EC 6.6.1.1). Catalysed by magnesium chelatase subunit H: chlH (P9303_13931); magnesium chelatase subunit D: chlD (P9303_25201); magnesium chelatase subunit I: chlI (P9303_08951).
- Magnesium protoporphyrin <=> Magnesium protoporphyrin monomethyl ester. S-Adenosyl-L-methionine + Magnesium protoporphyrin <=> S-Adenosyl-L-homocysteine + Magnesium protoporphyrin monomethyl ester (R04237, EC 2.1.1.11). Catalysed by magnesium-protoporphyrin O-methyltransferase: chlM (P9303_27151).
- Magnesium protoporphyrin monomethyl ester <=> 13(1)-Hydroxy-magnesium-protoporphyrin IX 13-monomethyl ester. Magnesium protoporphyrin monomethyl ester + NADPH + H+ + Oxygen <=> 13(1)-Hydroxy-magnesium-protoporphyrin IX 13-monomethyl ester + NADP+ + H2O (R06265, EC 1.14.13.81). Catalysed by magnesium-protoporphyrin IX monomethyl ester (oxidative) cyclase: pniL34 (P9303_29201).
- 13(1)-Hydroxy-magnesium-protoporphyrin IX 13-monomethyl ester <=> 13(1)-Oxo-magnesium-protoporphyrin IX 13-monomethyl ester. 13(1)-Hydroxy-magnesium-protoporphyrin IX 13-monomethyl ester + NADPH + H+ + Oxygen <=> 13(1)-Oxo-magnesium-protoporphyrin IX 13-monomethyl ester + NADP+ + 2 H2O (R06266, EC 1.14.13.81). Catalysed by magnesium-protoporphyrin IX monomethyl ester (oxidative) cyclase: pniL34.
- 13(1)-Oxo-magnesium-protoporphyrin IX 13-monomethyl ester <=> Divinylprotochlorophyllide. 13(1)-Oxo-magnesium-protoporphyrin IX 13-monomethyl ester + NADPH + H+ + Oxygen <=> Divinylprotochlorophyllide + NADP+ + 2 H2O (R06267, EC 1.14.13.81). Catalysed by magnesium-protoporphyrin IX monomethyl ester (oxidative) cyclase: pniL34.
- Biliverdin <=> (3Z)-Phycocyanobilin. Biliverdin + 4 Reduced ferredoxin <=> (3Z)-Phycocyanobilin + 4 Oxidized ferredoxin (R05817, EC 1.3.7.5). Catalysed by phycocyanobilin:ferredoxin oxidoreductase: pcyA (P9303_16581).
- Biliverdin <=> 15,16-Dihydrobiliverdin. Biliverdin + Reduced ferredoxin <=> 15,16-Dihydrobiliverdin + Oxidized ferredoxin (R05818, EC 1.3.7.2). Catalysed by 15,16-dihydrobiliverdin:ferredoxin oxidoreductase: pebA (P9303_22431).
- 15,16-Dihydrobiliverdin <=> (3Z)-Phycoerythrobilin. 15,16-Dihydrobiliverdin + Reduced ferredoxin <=> (3Z)-Phycoerythrobilin + Oxidized ferredoxin (R05819, EC 1.3.7.3). Catalysed by phycoerythrobilin:ferredoxin oxidoreductase: pebB (P9303_22441).
- Heme <=> Heme O. Heme + H2O + trans,trans-Farnesyl diphosphate <=> Heme O + Diphosphate (R07411, EC 2.5.1.141). Catalysed by heme o synthase: ctaB (P9303_06451).
- Heme O <=> Heme A. Heme O + H2O + 2 Acceptor <=> Heme A + 2 Reduced acceptor (R07412, EC 1.17.99.9). Catalysed by heme a synthase: ctaA (P9303_06441).
- Heme <=> Biliverdin. Heme + 6 Reduced ferredoxin + 3 Oxygen + 6 H+ <=> Biliverdin + Fe2+ + CO + 6 Oxidized ferredoxin + 3 H2O (R11579, EC 1.14.15.20). Catalysed by heme oxygenase (biliverdin-producing, ferredoxin): ho1 (P9303_22411).
- 3-Phospho-D-glycerate <=> 3-Phospho-D-glyceroyl phosphate. ATP + 3-Phospho-D-glycerate <=> ADP + 3-Phospho-D-glyceroyl phosphate (R01512, EC 2.7.2.3). Catalysed by phosphoglycerate kinase: pgk (P9303_27971).
- 3-Phospho-D-glycerate <=> 3-Phosphonooxypyruvate. 3-Phospho-D-glycerate + NAD+ <=> 3-Phosphonooxypyruvate + NADH + H+ (R01513, EC 1.1.1.95). Catalysed by D-3-phosphoglycerate dehydrogenase / 2-oxoglutarate reductase: serA (P9303_05241).
- L-Serine <=> Pyruvate. L-Serine <=> Pyruvate + Ammonia (R00220, EC 4.3.1.19). Catalysed by threonine dehydratase: ilvA (P9303_15381).
- L-Cystathionine <=> L-Cysteine. L-Cystathionine + H2O <=> L-Cysteine + Ammonia + 2-Oxobutanoate (R01001, EC 4.4.1.1). Catalysed by cystathionine gamma-lyase: metB (P9303_21181).
- L-Homocysteine <=> L-Methionine. 5-Methyltetrahydrofolate + L-Homocysteine <=> Tetrahydrofolate + L-Methionine (R00946, EC 2.1.1.13). Catalysed by 5-methyltetrahydrofolate--homocysteine methyltransferase: metH (P9303_14891).
- 2-(2'-Methylthio)ethylmalic acid <=> 3-(2'-Methylthio)ethylmalic acid (R08620, EC 4.2.1.170). Catalysed by 3-isopropylmalate/(R)-2-methylmalate dehydratase large subunit: leuC.
- 2-Oxo-5-methylthiopentanoic acid <=> Homomethionine. 2-Oxo-5-methylthiopentanoic acid + L-Amino acid <=> Homomethionine + 2-Oxo acid (R08622, EC 2.6.1.-). Catalysed by branched-chain amino acid aminotransferase: ilvE.
- 2-Phospho-D-glycerate <=> Phosphoenolpyruvate. 2-Phospho-D-glycerate <=> Phosphoenolpyruvate + H2O (R00658, EC 4.2.1.11). Catalysed by enolase 1/2/3: eno (P9303_27721).
- 2-Phospho-D-glycerate <=> 3-Phospho-D-glycerate (R01518, EC 5.4.2.12). Catalysed by 2,3-bisphosphoglycerate-independent phosphoglycerate mutase: gpmI (P9303_05081).
- Ammonia <=> L-Glutamine. L-Glutamine + H2O <=> L-Glutamate + Ammonia (R00256, EC 3.5.1.2, 6.3.5.5). Catalysed by carbamoyl-phosphate synthase large subunit: carB; carbamoyl-phosphate synthase small subunit: carA; phosphoribosylformylglycinamidine synthase subunit PurQ / glutaminase: P9303_17251.
- L-Proline <=> (S)-1-Pyrroline-5-carboxylate. L-Proline + NAD+ <=> (S)-1-Pyrroline-5-carboxylate + NADH + H+ (R01248, EC 1.5.1.2). Catalysed by pyrroline-5-carboxylate reductase: proC (P9303_21461).
- L-Proline <=> (S)-1-Pyrroline-5-carboxylate. L-Proline + NADP+ <=> (S)-1-Pyrroline-5-carboxylate + NADPH + H+ (R01251, EC 1.5.1.2). Catalysed by pyrroline-5-carboxylate reductase: proC.
- Links D-Glyceraldehyde and D-Glycerate. D-Glyceraldehyde + NAD+ + H2O <=> D-Glycerate + NADH + H+ (R01752, EC 1.2.1.3). Catalysed by aldehyde dehydrogenase (NAD+): P9303_21711.
- Links Triacylglycerol and 1,2-Diacyl-sn-glycerol. Triacylglycerol + H2O <=> 1,2-Diacyl-sn-glycerol + Fatty acid (R02250, EC 3.1.1.3). Catalysed by triacylglycerol lipase: P9303_18471.
- Phosphatidylserine <=> Phosphatidylethanolamine. Phosphatidylserine <=> Phosphatidylethanolamine + CO2 (R02055, EC 4.1.1.65). Catalysed by phosphatidylserine decarboxylase: P9303_20791.
- Phosphatidate <=> CDP-diacylglycerol. CTP + Phosphatidate <=> Diphosphate + CDP-diacylglycerol (R01799, EC 2.7.7.41). Catalysed by phosphatidate cytidylyltransferase: cdsA (P9303_09871).
- Phosphatidate <=> 1-Acyl-sn-glycerol 3-phosphate. Phosphatidate + CoA <=> 1-Acyl-sn-glycerol 3-phosphate + Acyl-CoA (R02241, EC 2.3.1.51). Catalysed by 1-acyl-sn-glycerol-3-phosphate acyltransferase: P9303_26571.
- 1,2-Diacyl-sn-glycerol <=> Phosphatidate. ATP + 1,2-Diacyl-sn-glycerol <=> ADP + Phosphatidate (R02240, EC 2.7.1.107). Catalysed by diacylglycerol kinase (ATP): dgkA (P9303_27411).
- Links 1,2-Diacyl-sn-glycerol and Sulfoquinovosyldiacylglycerol. UDP-6-sulfoquinovose + 1,2-Diacyl-sn-glycerol <=> Sulfoquinovosyldiacylglycerol + UDP (R06867). Catalysed by sulfoquinovosyltransferase: P9303_00501.
- ADP <=> ATP. ATP + NDP <=> ADP + Nucleoside triphosphate (R00331, EC 2.7.4.6). Catalysed by nucleoside-diphosphate kinase: ndk (P9303_28301).
- L-Glutamate 5-semialdehyde <=> L-Glutamyl 5-phosphate. L-Glutamate 5-semialdehyde + Orthophosphate + NADP+ <=> L-Glutamyl 5-phosphate + NADPH + H+ (R03313, EC 1.2.1.41). Catalysed by glutamate-5-semialdehyde dehydrogenase: proA (P9303_18451).
- N-Acetyl-L-glutamate 5-semialdehyde <=> N-Acetyl-L-glutamate 5-phosphate. N-Acetyl-L-glutamate 5-semialdehyde + Orthophosphate + NADP+ <=> N-Acetyl-L-glutamate 5-phosphate + NADPH + H+ (R03443, EC 1.2.1.38). Catalysed by N-acetyl-gamma-glutamyl-phosphate reductase: argC (P9303_15121).
- S-Adenosylmethioninamine + Putrescine <=> Spermidine. S-Adenosylmethioninamine + Putrescine <=> 5'-Methylthioadenosine + Spermidine (R01920, EC 2.5.1.16). Catalysed by spermidine synthase: speE (P9303_29501).
- sn-Glycerol 3-phosphate <=> 1-Acyl-sn-glycerol 3-phosphate. Acyl phosphate + sn-Glycerol 3-phosphate <=> 1-Acyl-sn-glycerol 3-phosphate + Orthophosphate (R12241, EC 2.3.1.275). Catalysed by acyl phosphate:glycerol-3-phosphate acyltransferase: P9303_05631.
- D-Ribulose 5-phosphate <=> D-Xylulose 5-phosphate (R01529, EC 5.1.3.1). Catalysed by ribulose-phosphate 3-epimerase: rpe (P9303_16821).
- 2-Polyprenyl-6-methoxyphenol <=> 2-Polyprenyl-6-methoxy-1,4-benzoquinone. 2-Polyprenyl-6-methoxyphenol + Oxygen <=> 2-Polyprenyl-6-methoxy-1,4-benzoquinone + H2O (R08773, EC 1.14.13.-). Catalysed by 2-octaprenyl-6-methoxyphenol hydroxylase: ubiH.
- D-Fructose 1,6-bisphosphate <=> Glycerone phosphate + D-Glyceraldehyde 3-phosphate (R01068, EC 4.1.2.13). Catalysed by fructose-bisphosphate aldolase, class I: P9303_23391.
- D-Glyceraldehyde 3-phosphate <=> Glycerone phosphate (R01015, EC 5.3.1.1). Catalysed by triosephosphate isomerase (TIM): tpi (P9303_13911).
- D-Glyceraldehyde 3-phosphate <=> 3-Phospho-D-glyceroyl phosphate. D-Glyceraldehyde 3-phosphate + Orthophosphate + NAD+ <=> 3-Phospho-D-glyceroyl phosphate + NADH + H+ (R01061, EC 1.2.1.59). Catalysed by glyceraldehyde-3-phosphate dehydrogenase (NAD(P)+) (phosphorylating): gap2 (P9303_00271).
- D-Glyceraldehyde 3-phosphate <=> 3-Phospho-D-glyceroyl phosphate. D-Glyceraldehyde 3-phosphate + Orthophosphate + NADP+ <=> 3-Phospho-D-glyceroyl phosphate + NADPH + H+ (R01063, EC 1.2.1.59). Catalysed by glyceraldehyde-3-phosphate dehydrogenase (NAD(P)+) (phosphorylating): gap2.
- D-Glyceraldehyde 3-phosphate + D-Fructose 6-phosphate <=> D-Erythrose 4-phosphate + D-Xylulose 5-phosphate. D-Fructose 6-phosphate + D-Glyceraldehyde 3-phosphate <=> D-Erythrose 4-phosphate + D-Xylulose 5-phosphate (R01067, EC 2.2.1.1). Catalysed by transketolase: tktA (P9303_26081).
- D-Glyceraldehyde 3-phosphate + Sedoheptulose 7-phosphate <=> D-Xylulose 5-phosphate + D-Ribose 5-phosphate. Sedoheptulose 7-phosphate + D-Glyceraldehyde 3-phosphate <=> D-Ribose 5-phosphate + D-Xylulose 5-phosphate (R01641, EC 2.2.1.1). Catalysed by transketolase: tktA.
- D-Ribose 5-phosphate <=> 5-Phospho-alpha-D-ribose 1-diphosphate. ATP + D-Ribose 5-phosphate <=> AMP + 5-Phospho-alpha-D-ribose 1-diphosphate (R01049, EC 2.7.6.1). Catalysed by ribose-phosphate pyrophosphokinase: prsA (P9303_09761).
- D-Ribose 5-phosphate <=> D-Ribulose 5-phosphate (R01056, EC 5.3.1.6). Catalysed by ribose 5-phosphate isomerase A: rpiA (P9303_04321).
- D-Glyceraldehyde 3-phosphate + Sedoheptulose 7-phosphate <=> D-Erythrose 4-phosphate + D-Fructose 6-phosphate. Sedoheptulose 7-phosphate + D-Glyceraldehyde 3-phosphate <=> D-Erythrose 4-phosphate + D-Fructose 6-phosphate (R08575, EC 2.2.1.2). Catalysed by transaldolase: mipB (P9303_05001), tal (P9303_07571).
- D-Fructose 6-phosphate <=> D-Fructose 1,6-bisphosphate. D-Fructose 1,6-bisphosphate + H2O <=> D-Fructose 6-phosphate + Orthophosphate (R00762, EC 3.1.3.11). Catalysed by fructose-1,6-bisphosphatase II / sedoheptulose-1,7-bisphosphatase: glpX (P9303_16831).
- 2-Oxoadipate <=> Glutaryl-CoA. 2-Oxoadipate + CoA + NAD+ <=> Glutaryl-CoA + CO2 + NADH + H+ (R01933, EC 1.2.1.-). Catalysed by dihydrolipoyl dehydrogenase: lpd.
- Indole <=> L-Tryptophan. L-Serine + Indole <=> L-Tryptophan + H2O (R00674, EC 4.2.1.20). Catalysed by tryptophan synthase alpha chain: trpA; tryptophan synthase beta chain: trpB.
- S-Adenosyl-L-methionine <=> S-Adenosylmethioninamine. S-Adenosyl-L-methionine + H+ <=> S-Adenosylmethioninamine + CO2 (R00178, EC 4.1.1.50). Catalysed by S-adenosylmethionine decarboxylase: speD (P9303_22791).
- L-Arginine <=> Agmatine. L-Arginine <=> Agmatine + CO2 (R00566, EC 4.1.1.19). Catalysed by arginine decarboxylase: speA (P9303_28311).
- Agmatine <=> Putrescine. Agmatine + H2O <=> Putrescine + Urea (R01157, EC 3.5.3.11). Catalysed by agmatinase: speB (P9303_29511).
- Isocitrate <=> Oxalosuccinate. Isocitrate + NADP+ <=> Oxalosuccinate + NADPH + H+ (R01899, EC 1.1.1.42). Catalysed by isocitrate dehydrogenase: icd (P9303_25761).
- Oxalosuccinate <=> 2-Oxoglutarate. Oxalosuccinate <=> 2-Oxoglutarate + CO2 (R00268, EC 1.1.1.42). Catalysed by isocitrate dehydrogenase: icd.
- (S)-Malate <=> Oxaloacetate. (S)-Malate + Quinone <=> Oxaloacetate + Hydroquinone (R00361, EC 1.1.5.4). Catalysed by malate dehydrogenase (quinone): mqo (P9303_20971).
- (S)-Malate <=> Fumarate. (S)-Malate <=> Fumarate + H2O (R01082, EC 4.2.1.2). Catalysed by fumarate hydratase, class II: fumC (P9303_04621).
- D-Glucose 1-phosphate <=> alpha-D-Glucose 6-phosphate (R00959, EC 5.4.2.2). Catalysed by phosphoglucomutase: pgm (P9303_02691).
- alpha-D-Glucose 6-phosphate <=> beta-D-Glucose 6-phosphate (R02739, EC 5.3.1.9). Catalysed by glucose-6-phosphate isomerase: pgi (P9303_15071).
- beta-D-Glucose 6-phosphate <=> D-Glucono-1,5-lactone 6-phosphate. beta-D-Glucose 6-phosphate + NADP+ <=> D-Glucono-1,5-lactone 6-phosphate + NADPH + H+ (R02736, EC 1.1.1.363, 1.1.1.49). Catalysed by glucose-6-phosphate 1-dehydrogenase: zwf (P9303_09401).
- D-Glucono-1,5-lactone 6-phosphate <=> 6-Phospho-D-gluconate. D-Glucono-1,5-lactone 6-phosphate + H2O <=> 6-Phospho-D-gluconate (R02035, EC 3.1.1.31). Catalysed by 6-phosphogluconolactonase: P9303_16881.
- 6-Phospho-D-gluconate <=> D-Ribulose 5-phosphate. 6-Phospho-D-gluconate + NADP+ <=> D-Ribulose 5-phosphate + CO2 + NADPH + H+ (R01528, EC 1.1.1.44). Catalysed by 6-phosphogluconate dehydrogenase: gnd (P9303_16871).
- 6-Phospho-D-gluconate <=> D-Ribulose 5-phosphate. 6-Phospho-D-gluconate + NAD+ <=> D-Ribulose 5-phosphate + CO2 + NADH + H+ (R10221, EC 1.1.1.343). Catalysed by 6-phosphogluconate dehydrogenase: gnd.
- beta-D-Glucose 6-phosphate <=> D-Glucono-1,5-lactone 6-phosphate. beta-D-Glucose 6-phosphate + NAD+ <=> D-Glucono-1,5-lactone 6-phosphate + NADH + H+ (R10907, EC 1.1.1.363). Catalysed by glucose-6-phosphate 1-dehydrogenase: zwf.
- alpha-D-Glucose 6-phosphate <=> beta-D-Fructose 6-phosphate (R02740, EC 5.3.1.9). Catalysed by glucose-6-phosphate isomerase: pgi.
- alpha-D-Glucose 6-phosphate <=> D-Fructose 6-phosphate (R13199, EC 5.3.1.9). Catalysed by glucose-6-phosphate isomerase: pgi.
- D-Glucose 1-phosphate <=> D-Glucose 6-phosphate (R08639, EC 5.4.2.2). Catalysed by phosphoglucomutase: pgm.
- D-Glucose 6-phosphate <=> D-Glucose. ATP + D-Glucose <=> ADP + D-Glucose 6-phosphate (R00299, EC 2.7.1.2). Catalysed by glucokinase: glk (P9303_18591); glucokinase: P9303_18441.
- D-Glucose 6-phosphate <=> D-Fructose 6-phosphate (R00771, EC 5.3.1.9). Catalysed by glucose-6-phosphate isomerase: pgi.
- 1D-myo-Inositol 3-phosphate <=> myo-Inositol. 1D-myo-Inositol 3-phosphate + H2O <=> myo-Inositol + Orthophosphate (R01187, EC 3.1.3.25). Catalysed by myo-inositol-1(or 4)-monophosphatase: P9303_02241, P9303_15221.
- Starch <=> D-Glucose 1-phosphate. Starch + Orthophosphate <=> Amylose + D-Glucose 1-phosphate (R02111, EC 2.4.1.1). Catalysed by glycogen phosphorylase: glgP (P9303_25951); 4-alpha-glucanotransferase: malQ (P9303_09791).
- Starch <=> Maltose + Dextrin. Starch <=> Dextrin + Maltose (R02112, EC 3.2.1.133). Catalysed by cyclomaltodextrinase / maltogenic alpha-amylase / neopullulanase: P9303_21691.
- Maltodextrin <=> Maltose. Maltodextrin + H2O <=> Maltose (R11262, EC 3.2.1.133). Catalysed by cyclomaltodextrinase / maltogenic alpha-amylase / neopullulanase: P9303_21691.
- L-Homoserine <=> O-Succinyl-L-homoserine. Succinyl-CoA + L-Homoserine <=> CoA + O-Succinyl-L-homoserine (R01777, EC 2.3.1.46). Catalysed by homoserine O-succinyltransferase/O-acetyltransferase: metA (P9303_13181).
- O-Succinyl-L-homoserine <=> Succinate + L-Cystathionine. O-Succinyl-L-homoserine + L-Cysteine <=> L-Cystathionine + Succinate (R03260, EC 2.5.1.48). Catalysed by cystathionine gamma-synthase: P9303_21191.
- Succinate <=> Fumarate. Quinone + Succinate <=> Hydroquinone + Fumarate (R02164, EC 1.3.5.1). Catalysed by succinate dehydrogenase flavoprotein subunit: sdhA (P9303_01691); succinate dehydrogenase iron-sulfur subunit: sdhB (P9303_01701); succinate dehydrogenase cytochrome b subunit: P9303_01681.
- L-Threonine <=> 2-Oxobutanoate. L-Threonine <=> 2-Oxobutanoate + Ammonia (R00996, EC 4.3.1.19). Catalysed by threonine dehydratase: ilvA.
- (2'S)-Deoxymyxol 2'-alpha-L-fucoside <=> (3R,2'S)-Myxol 2'-alpha-L-fucoside (R07556, EC 1.14.13.-). Catalysed by beta-carotene hydroxylase: crtR.
- Geranyl diphosphate <=> all-trans-Nonaprenyl diphosphate. Geranyl diphosphate + 7 Isopentenyl diphosphate <=> all-trans-Nonaprenyl diphosphate + 7 Diphosphate (R09250, EC 2.5.1.84). Catalysed by all-trans-nonaprenyl-diphosphate synthase: sds.
- Links Echinenone and 3'-Hydroxyechinenone. Echinenone + 2 Reduced ferredoxin + H+ + Oxygen <=> 3'-Hydroxyechinenone + 2 Oxidized ferredoxin + H2O (R07561, EC 1.14.13.-). Catalysed by beta-carotene hydroxylase: crtR.
- Penicillin <=> Penicilloic acid. Penicillin + H2O <=> Penicilloic acid (R06363, EC 3.5.2.6). Catalysed by beta-lactamase class A: penP (P9303_08971).
- Fe-coproporphyrin III <=> Coproporphyrin III. Fe-coproporphyrin III + 2 H+ <=> Coproporphyrin III + Fe2+ (R11329, EC 4.99.1.9). Catalysed by protoporphyrin/coproporphyrin ferrochelatase: hemH.
- Aminofructose 6-phosphate <=> Iminoerythrose 4-phosphate. Aminofructose 6-phosphate + D-Ribose 5-phosphate <=> Iminoerythrose 4-phosphate + Sedoheptulose 7-phosphate (R06590, EC 2.2.1.1). Catalysed by transketolase: tktA.
- AMP <=> ADP. ATP + AMP <=> 2 ADP (R00127, EC 2.7.4.3). Catalysed by adenylate kinase: adk (P9303_23221).
- IMP <=> 1-(5'-Phosphoribosyl)-5-formamido-4-imidazolecarboxamide. IMP + H2O <=> 1-(5'-Phosphoribosyl)-5-formamido-4-imidazolecarboxamide (R01127, EC 3.5.4.10). Catalysed by phosphoribosylaminoimidazolecarboxamide formyltransferase / IMP cyclohydrolase: purH (P9303_24851).
- IMP <=> Xanthosine 5'-phosphate. IMP + NAD+ + H2O <=> Xanthosine 5'-phosphate + NADH + H+ (R01130, EC 1.1.1.205). Catalysed by IMP dehydrogenase: guaB (P9303_09131).
- Xanthosine 5'-phosphate <=> Xanthosine. Xanthosine 5'-phosphate + H2O <=> Xanthosine + Orthophosphate (R02719, EC 3.1.3.5). Catalysed by 5'/3'-nucleotidase: surE (P9303_19351).
- L-Asparagine <=> L-Aspartate. L-Asparagine + H2O <=> L-Aspartate + Ammonia (R00485, EC 3.5.1.1). Catalysed by L-asparaginase: ansA (P9303_13811).
- Sulfate <=> Adenylyl sulfate. ATP + Sulfate <=> Diphosphate + Adenylyl sulfate (R00529, EC 2.7.7.4). Catalysed by sulfate adenylyltransferase: met3 (P9303_23841).
- 5-Phosphoribosylamine <=> 5-Phospho-alpha-D-ribose 1-diphosphate. 5-Phosphoribosylamine + Diphosphate + L-Glutamate <=> L-Glutamine + 5-Phospho-alpha-D-ribose 1-diphosphate + H2O (R01072, EC 2.4.2.14). Catalysed by amidophosphoribosyltransferase: purF (P9303_00031).
- L-Leucine <=> 4-Methyl-2-oxopentanoate. L-Leucine + 2-Oxoglutarate <=> 4-Methyl-2-oxopentanoate + L-Glutamate (R01090, EC 2.6.1.42). Catalysed by branched-chain amino acid aminotransferase: ilvE.
- beta-D-Glucose <=> beta-D-Glucose 6-phosphate. ATP + beta-D-Glucose <=> ADP + beta-D-Glucose 6-phosphate (R01600, EC 2.7.1.2). Catalysed by glucokinase: glk; glucokinase: P9303_18441.
- alpha-D-Glucose <=> alpha-D-Glucose 6-phosphate. ATP + alpha-D-Glucose <=> ADP + alpha-D-Glucose 6-phosphate (R01786, EC 2.7.1.2). Catalysed by glucokinase: glk; glucokinase: P9303_18441.
- N-Acetylornithine <=> N-Acetyl-L-glutamate 5-semialdehyde. N-Acetylornithine + 2-Oxoglutarate <=> N-Acetyl-L-glutamate 5-semialdehyde + L-Glutamate (R02283, EC 2.6.1.11). Catalysed by acetylornithine/N-succinyldiaminopimelate aminotransferase: argD (P9303_19841).
- Prunasin <=> Mandelonitrile. Prunasin + H2O <=> Mandelonitrile + D-Glucose (R02558, EC 3.2.1.21). Catalysed by beta-glucosidase: P9303_26161.
- Prunasin <=> Amygdalin. Prunasin + D-Glucose <=> Amygdalin + H2O (R02985, EC 3.2.1.21). Catalysed by beta-glucosidase: P9303_26161.
- 5-Phosphoribosylamine <=> 5'-Phosphoribosylglycinamide. ATP + 5-Phosphoribosylamine + Glycine <=> ADP + Orthophosphate + 5'-Phosphoribosylglycinamide (R04144, EC 6.3.4.13). Catalysed by phosphoribosylamine---glycine ligase: purD (P9303_05461).
- 5'-Phosphoribosylglycinamide <=> 5'-Phosphoribosyl-N-formylglycinamide. 10-Formyltetrahydrofolate + 5'-Phosphoribosylglycinamide <=> Tetrahydrofolate + 5'-Phosphoribosyl-N-formylglycinamide (R04325, EC 2.1.2.2). Catalysed by phosphoribosylglycinamide formyltransferase 1: purN (P9303_15111).
- 5'-Phosphoribosyl-N-formylglycinamide <=> 2-(Formamido)-N1-(5'-phosphoribosyl)acetamidine. ATP + 5'-Phosphoribosyl-N-formylglycinamide + L-Glutamine + H2O <=> ADP + Orthophosphate + 2-(Formamido)-N1-(5'-phosphoribosyl)acetamidine + L-Glutamate (R04463, EC 6.3.5.3). Catalysed by phosphoribosylformylglycinamidine synthase subunit PurS: purS (P9303_17241); phosphoribosylformylglycinamidine synthase subunit PurQ / glutaminase: P9303_17251; phosphoribosylformylglycinamidine synthase subunit PurL: P9303_00021.
- 2-(Formamido)-N1-(5'-phosphoribosyl)acetamidine <=> Aminoimidazole ribotide. ATP + 2-(Formamido)-N1-(5'-phosphoribosyl)acetamidine <=> ADP + Orthophosphate + Aminoimidazole ribotide (R04208, EC 6.3.3.1). Catalysed by phosphoribosylformylglycinamidine cyclo-ligase: purM (P9303_22491).
- Aminoimidazole ribotide <=> 5-Carboxyamino-1-(5-phospho-D-ribosyl)imidazole. ATP + Aminoimidazole ribotide + HCO3- <=> ADP + Orthophosphate + 5-Carboxyamino-1-(5-phospho-D-ribosyl)imidazole (R07404, EC 6.3.4.18). Catalysed by 5-(carboxyamino)imidazole ribonucleotide synthase: purK (P9303_15551).
- 5-Carboxyamino-1-(5-phospho-D-ribosyl)imidazole <=> 1-(5-Phospho-D-ribosyl)-5-amino-4-imidazolecarboxylate (R07405, EC 5.4.99.18). Catalysed by 5-(carboxyamino)imidazole ribonucleotide mutase: purE (P9303_27131).
- 1-(5-Phospho-D-ribosyl)-5-amino-4-imidazolecarboxylate <=> 1-(5'-Phosphoribosyl)-5-amino-4-(N-succinocarboxamide)-imidazole. ATP + 1-(5-Phospho-D-ribosyl)-5-amino-4-imidazolecarboxylate + L-Aspartate <=> ADP + Orthophosphate + 1-(5'-Phosphoribosyl)-5-amino-4-(N-succinocarboxamide)-imidazole (R04591, EC 6.3.2.6). Catalysed by phosphoribosylaminoimidazole-succinocarboxamide synthase: purC (P9303_05481).
- 1-(5'-Phosphoribosyl)-5-amino-4-(N-succinocarboxamide)-imidazole <=> 1-(5'-Phosphoribosyl)-5-amino-4-imidazolecarboxamide. 1-(5'-Phosphoribosyl)-5-amino-4-(N-succinocarboxamide)-imidazole <=> Fumarate + 1-(5'-Phosphoribosyl)-5-amino-4-imidazolecarboxamide (R04559, EC 4.3.2.2). Catalysed by adenylosuccinate lyase: purB (P9303_04631).
- 1-(5'-Phosphoribosyl)-5-amino-4-imidazolecarboxamide <=> 1-(5'-Phosphoribosyl)-5-formamido-4-imidazolecarboxamide. 10-Formyltetrahydrofolate + 1-(5'-Phosphoribosyl)-5-amino-4-imidazolecarboxamide <=> Tetrahydrofolate + 1-(5'-Phosphoribosyl)-5-formamido-4-imidazolecarboxamide (R04560, EC 2.1.2.3). Catalysed by phosphoribosylaminoimidazolecarboxamide formyltransferase / IMP cyclohydrolase: purH.
- 5'-Phosphoribosylglycinamide <=> 5'-Phosphoribosyl-N-formylglycinamide. Formate + ATP + 5'-Phosphoribosylglycinamide <=> ADP + Orthophosphate + 5'-Phosphoribosyl-N-formylglycinamide (R06974, EC 6.3.1.21). Catalysed by phosphoribosylglycinamide formyltransferase 2: purT (P9303_30161).
- Chlorophyllide <=> Protochlorophyllide. Chlorophyllide + NADP+ <=> Protochlorophyllide + NADPH + H+ (R03845, EC 1.3.1.33). Catalysed by protochlorophyllide reductase: P9303_07921, P9303_13231.
- Chlorophyllide <=> Protochlorophyllide. Chlorophyllide + Oxidized ferredoxin + 2 ADP + 2 Orthophosphate <=> Protochlorophyllide + Reduced ferredoxin + 2 ATP + 2 H2O (R06282, EC 1.3.7.7). Catalysed by light-independent protochlorophyllide reductase subunit L: chlL (P9303_07931); light-independent protochlorophyllide reductase subunit N: chlN (P9303_07951); light-independent protochlorophyllide reductase subunit B: chlB (P9303_07941).
- Chlorophyllide <=> Chlorophyll a. Chlorophyllide + Phytyl diphosphate <=> Chlorophyll a + Diphosphate (R06284, EC 2.5.1.62). Catalysed by chlorophyll/bacteriochlorophyll a synthase: chlG (P9303_20661).
- Chlorophyllide b <=> Chlorophyll b. Chlorophyllide b + Phytyl diphosphate <=> Chlorophyll b + Diphosphate (R09067, EC 2.5.1.62). Catalysed by chlorophyll/bacteriochlorophyll a synthase: chlG.
- Bacteriochlorophyllide a <=> Geranylgeranyl bacteriochlorophyllide a. Geranylgeranyl diphosphate + Bacteriochlorophyllide a <=> Geranylgeranyl bacteriochlorophyllide a + Diphosphate (R11514, EC 2.5.1.133). Catalysed by chlorophyll/bacteriochlorophyll a synthase: chlG.
- Divinyl chlorophyllide a <=> Divinylprotochlorophyllide. Divinyl chlorophyllide a + NADP+ <=> Divinylprotochlorophyllide + NADPH + H+ (R06286, EC 1.3.1.33). Catalysed by protochlorophyllide reductase: P9303_07921, P9303_13231.
- Bacteriochlorophyll a <=> Geranylgeranyl bacteriochlorophyllide a. Bacteriochlorophyll a + 3 NADP+ <=> Geranylgeranyl bacteriochlorophyllide a + 3 NADPH + 3 H+ (R11226, EC 1.3.1.111). Catalysed by geranylgeranyl diphosphate/geranylgeranyl-bacteriochlorophyllide a reductase: chlP.
- UDP-glucose <=> D-Glucose 1-phosphate. UTP + D-Glucose 1-phosphate <=> Diphosphate + UDP-glucose (R00289, EC 2.7.7.9). Catalysed by UTP---glucose-1-phosphate uridylyltransferase: P9303_26731.
- D-Fructose <=> D-Fructose 6-phosphate. ATP + D-Fructose <=> ADP + D-Fructose 6-phosphate (R00760, EC 2.7.1.4). Catalysed by fructokinase: P9303_01731.
- UDP-glucose <=> Sucrose 6'-phosphate. UDP-glucose + D-Fructose 6-phosphate <=> UDP + Sucrose 6'-phosphate (R00766, EC 2.4.1.14). Catalysed by sucrose-phosphate synthase: sps (P9303_30171).
- Links UDP-glucose and UDP-6-sulfoquinovose. UDP-glucose + Sulfite <=> UDP-6-sulfoquinovose + H2O (R05775, EC 3.13.1.1). Catalysed by UDP-sulfoquinovose synthase: sqdB (P9303_00511).
- Prephytoene diphosphate <=> all-trans-Phytoene + Diphosphate (R07270, EC 2.5.1.32). Catalysed by 15-cis-phytoene synthase: crtB.
- Enzyme N6-(dihydrolipoyl)lysine + NAD+ <=> Enzyme N6-(lipoyl)lysine + NADH + H+ (R07618, EC 1.8.1.4). Catalysed by dihydrolipoyl dehydrogenase: lpd.

[Other genes on the map]
- plsX (P9303_26541): fatty acid/phospholipid synthesis protein PlsX [K03621; EC 2.3.1.274]

[Modules complete in this genome]
- Lysine biosynthesis, DAP aminotransferase pathway, aspartate => lysine (M00527)
- Valine/isoleucine biosynthesis, pyruvate => valine / 2-oxobutanoate => isoleucine (M00019)
- Cysteine biosynthesis, serine => cysteine (M00021)
- Threonine biosynthesis, aspartate => homoserine => threonine (M00018)
- Heme biosynthesis, plants and bacteria, glutamate => heme (M00121)
- Lycopene biosynthesis, geranylgeranyl-PP => lycopene (M00097)
- Leucine biosynthesis, 2-oxoisovalerate => 2-oxoisocaproate (M00432)
- Zeaxanthin biosynthesis, lycopene => beta-carotene => zeaxanthin (M01045)
